A KEGG organism pathway
Organism: Marinomonas arctica (Prokaryotes > Bacteria > other Gammaproteobacteria > Marinomonas) (part 6 of 8)
The steps and any description are KEGG's general ones. This genome's genes are matched to them by orthology.

Further reactions:
* Malonyl-[acyl-carrier protein] + Hexadecanoyl-[acp] <=> 3-Oxostearoyl-[acp]. Hexadecanoyl-[acp] + Malonyl-[acyl-carrier protein] <=> 3-Oxostearoyl-[acp] + Acyl-carrier protein + CO2 (R07762, EC 2.3.1.179, 2.3.1.41). Catalysed by 3-oxoacyl-[acyl-carrier-protein] synthase I: fabB; 3-oxoacyl-[acyl-carrier-protein] synthase II: fabF.
* 3-Oxostearoyl-[acp] <=> (3R)-3-Hydroxyoctadecanoyl-[acyl-carrier protein]. 3-Oxostearoyl-[acp] + NADPH + H+ <=> (3R)-3-Hydroxyoctadecanoyl-[acyl-carrier protein] + NADP+ (R07763, EC 1.1.1.100). Catalysed by 3-oxoacyl-[acyl-carrier protein] reductase: fabG.
* (3R)-3-Hydroxyoctadecanoyl-[acyl-carrier protein] <=> (2E)-Octadecenoyl-[acp]. (3R)-3-Hydroxyoctadecanoyl-[acyl-carrier protein] <=> (2E)-Octadecenoyl-[acp] + H2O (R07764, EC 2.3.1.-, 4.2.1.-). Catalysed by 3-hydroxyacyl-[acyl-carrier-protein] dehydratase: fabZ.
* Octanoic acid <=> [Lipoyl-carrier protein E2]-N6-octanoyl-L-lysine. ATP + Octanoic acid + Lipoyl-carrier protein E2 <=> [Lipoyl-carrier protein E2]-N6-octanoyl-L-lysine + AMP + Diphosphate (R12429, EC 6.3.1.20). Catalysed by lipoate---protein ligase: IBG28_18910.
* Retinol <=> Retinal. Retinol + NAD+ <=> Retinal + NADH + H+ (R02124, EC 1.1.1.1). Catalysed by alcohol dehydrogenase: IBG28_01075; S-(hydroxymethyl)glutathione dehydrogenase / alcohol dehydrogenase: IBG28_04075.
* CoA <=> Acyl-carrier protein. CoA + Apo-[acyl-carrier protein] <=> Adenosine 3',5'-bisphosphate + Acyl-carrier protein (R01625, EC 2.7.8.7, 2.7.8.-). Catalysed by holo-[acyl-carrier protein] synthase: IBG28_05040; 4'-phosphopantetheinyl transferase: IBG28_16045.
* Acyl-carrier protein <=> Pantetheine 4'-phosphate. Acyl-carrier protein + H2O <=> Pantetheine 4'-phosphate + Apo-[acyl-carrier protein] (R01623, EC 3.1.4.14). Catalysed by acyl carrier protein phosphodiesterase: IBG28_13150.
* Pantetheine 4'-phosphate <=> Dephospho-CoA. Dephospho-CoA + H2O <=> Pantetheine 4'-phosphate + AMP (R03036, EC 3.6.1.9). Catalysed by nucleoside triphosphate diphosphatase: mazG (IBG28_05070).
* Acetoacetyl-CoA <=> Acetoacetate. Succinyl-CoA + Acetoacetate <=> Succinate + Acetoacetyl-CoA (R00410, EC 2.8.3.5). Catalysed by 3-oxoacid CoA-transferase subunit A: IBG28_06780; 3-oxoacid CoA-transferase subunit B: IBG28_06785.
* Acetoacetyl-CoA <=> (S)-3-Hydroxybutanoyl-CoA. (S)-3-Hydroxybutanoyl-CoA + NADP+ <=> Acetoacetyl-CoA + NADPH + H+ (R01976, EC 1.1.1.157). Catalysed by 3-hydroxybutyryl-CoA dehydrogenase: paaC.
* (S)-3-Hydroxybutanoyl-CoA <=> (R)-3-Hydroxybutanoyl-CoA (R03276, EC 5.1.2.3). Catalysed by 3-hydroxyacyl-CoA dehydrogenase / enoyl-CoA hydratase / 3-hydroxybutyryl-CoA epimerase / enoyl-CoA isomerase: fadB.
* Crotonoyl-CoA <=> Butanoyl-CoA. Butanoyl-CoA + NAD+ <=> Crotonoyl-CoA + NADH + H+ (R01171, EC 1.3.1.44). Catalysed by enoyl-[acyl-carrier protein] reductase / trans-2-enoyl-CoA reductase (NAD+): IBG28_07525.
* 3-Oxopropanoate <=> beta-Alanine. L-Alanine + 3-Oxopropanoate <=> Pyruvate + beta-Alanine (R00907, EC 2.6.1.18). Catalysed by beta-alanine--pyruvate transaminase: IBG28_13880.
* 3-Oxopropanoate <=> beta-Alanine. beta-Alanine + 2-Oxoglutarate <=> 3-Oxopropanoate + L-Glutamate (R00908, EC 2.6.1.19). Catalysed by 4-aminobutyrate aminotransferase / (S)-3-amino-2-methylpropionate transaminase / 5-aminovalerate transaminase: gabT.
* Propanoyl-CoA <=> Propanoyl phosphate. Propanoyl-CoA + Orthophosphate <=> Propanoyl phosphate + CoA (R00921, EC 2.3.1.8). Catalysed by phosphate acetyltransferase: pta.
* Propanoyl-CoA <=> 2-Methylacetoacetyl-CoA. Propanoyl-CoA + Acetyl-CoA <=> CoA + 2-Methylacetoacetyl-CoA (R00927, EC 2.3.1.16). Catalysed by acetyl-CoA acyltransferase: fadA.
* 2,5-Dichloro-4-oxohex-2-enedioate <=> 2,5-Dichloro-carboxymethylenebut-2-en-4-olide. 2,5-Dichloro-carboxymethylenebut-2-en-4-olide + H2O <=> 2,5-Dichloro-4-oxohex-2-enedioate (R06835, EC 3.1.1.45). Catalysed by carboxymethylenebutenolidase: IBG28_11275, IBG28_14430.
* Fumarate <=> L-Aspartate. L-Aspartate <=> Fumarate + Ammonia (R00490, EC 4.3.1.1). Catalysed by aspartate ammonia-lyase: IBG28_12120.
* L-Glutamate <=> L-Glutamine. L-Glutamine + H2O <=> L-Glutamate + Ammonia (R00256, EC 3.5.1.2, 6.3.5.5). Catalysed by glutaminase: glsB (IBG28_17810); carbamoyl-phosphate synthase large subunit: carB; carbamoyl-phosphate synthase small subunit: carA.
* L-Glutamate <=> D-Glutamate (R00260, EC 5.1.1.3). Catalysed by glutamate racemase: murI (IBG28_10450).
* 2-Oxoglutarate <=> L-Glutamate. 2 L-Glutamate + NADP+ <=> L-Glutamine + 2-Oxoglutarate + NADPH + H+ (R00114, EC 1.4.1.13). Catalysed by glutamate synthase (NADPH) large chain: gltB; glutamate synthase (NADPH) small chain: IBG28_19415.
* L-Glutamate <=> (S)-1-Pyrroline-5-carboxylate. (S)-1-Pyrroline-5-carboxylate + NAD+ + 2 H2O <=> L-Glutamate + NADH + H+ (R00707, EC 1.2.1.88). Catalysed by RHH-type transcriptional regulator, proline utilization regulon repressor / proline dehydrogenase / delta 1-pyrroline-5-carboxylate dehydrogenase: putA.
* 2-Oxoglutarate <=> L-Glutamate. L-Glutamate + NAD+ + H2O <=> 2-Oxoglutarate + Ammonia + NADH + H+ (R00243, EC 1.4.1.2). Catalysed by glutamate dehydrogenase: IBG28_04365.
* 2-Hydroxy-3-oxopropanoate <=> 2-Dehydro-3-deoxy-D-glucarate. 2-Hydroxy-3-oxopropanoate + Pyruvate <=> 2-Dehydro-3-deoxy-D-glucarate (R03277, EC 4.1.2.20). Catalysed by 2-dehydro-3-deoxyglucarate aldolase: IBG28_02280.
* Glyoxylate <=> Glycolate. Glycolate + NADP+ <=> Glyoxylate + NADPH + H+ (R00465, EC 1.1.1.79). Catalysed by glyoxylate/hydroxypyruvate/2-ketogluconate reductase: IBG28_03945; glyoxylate/hydroxypyruvate reductase: IBG28_14455; glyoxylate/succinic semialdehyde reductase: IBG28_11635.
* (4R)-4-Hydroxy-2-oxoglutarate <=> L-erythro-4-Hydroxyglutamate. L-erythro-4-Hydroxyglutamate + 2-Oxoglutarate <=> (4R)-4-Hydroxy-2-oxoglutarate + L-Glutamate (R05052, EC 2.6.1.1). Catalysed by aspartate aminotransferase: IBG28_15560, IBG28_20850.
* L-erythro-4-Hydroxyglutamate <=> L-1-Pyrroline-3-hydroxy-5-carboxylate. L-1-Pyrroline-3-hydroxy-5-carboxylate + NAD+ + 2 H2O <=> L-erythro-4-Hydroxyglutamate + NADH + H+ (R04444, EC 1.2.1.88). Catalysed by RHH-type transcriptional regulator, proline utilization regulon repressor / proline dehydrogenase / delta 1-pyrroline-5-carboxylate dehydrogenase: putA.
* L-erythro-4-Hydroxyglutamate <=> L-1-Pyrroline-3-hydroxy-5-carboxylate. L-1-Pyrroline-3-hydroxy-5-carboxylate + NADP+ + 2 H2O <=> L-erythro-4-Hydroxyglutamate + NADPH + H+ (R04445, EC 1.2.1.88). Catalysed by RHH-type transcriptional regulator, proline utilization regulon repressor / proline dehydrogenase / delta 1-pyrroline-5-carboxylate dehydrogenase: putA.
* L-erythro-4-Hydroxyglutamate <=> L-4-Hydroxyglutamate semialdehyde. L-erythro-4-Hydroxyglutamate + NADH + H+ <=> L-4-Hydroxyglutamate semialdehyde + NAD+ + H2O (R05051, EC 1.2.1.88). Catalysed by RHH-type transcriptional regulator, proline utilization regulon repressor / proline dehydrogenase / delta 1-pyrroline-5-carboxylate dehydrogenase: putA.
* L-Serine + Glyoxylate <=> Glycine + Hydroxypyruvate. L-Serine + Pyruvate <=> Hydroxypyruvate + L-Alanine (R00585, EC 2.6.1.51). Catalysed by alanine-glyoxylate transaminase / serine-glyoxylate transaminase / serine-pyruvate transaminase: IBG28_08180.
* Glycine <=> L-2-Amino-3-oxobutanoic acid. Acetyl-CoA + Glycine <=> CoA + L-2-Amino-3-oxobutanoic acid (R00371, EC 2.3.1.29). Catalysed by glycine C-acetyltransferase: IBG28_17790.
* Glycine <=> L-Threonine. L-Threonine <=> Glycine + Acetaldehyde (R00751, EC 4.1.2.48). Catalysed by threonine aldolase: IBG28_08255.
* L-Threonine <=> L-2-Amino-3-oxobutanoic acid. L-Threonine + NAD+ <=> L-2-Amino-3-oxobutanoic acid + NADH + H+ (R01465, EC 1.1.1.103). Catalysed by threonine 3-dehydrogenase: tdh (IBG28_17795).
* alpha-Aminopropiononitrile <=> Alanine. alpha-Aminopropiononitrile + 2 H2O <=> Alanine + Ammonia (R03542, EC 3.5.5.1). Catalysed by nitrilase: IBG28_18235, IBG28_18320, IBG28_18330.
* gamma-Amino-gamma-cyanobutanoate <=> Glutamate. gamma-Amino-gamma-cyanobutanoate + 2 H2O <=> Glutamate + Ammonia (R01887, EC 3.5.5.1). Catalysed by nitrilase: IBG28_18235, IBG28_18320, IBG28_18330.
* L-Aspartate <=> D-Aspartate (R00491, EC 5.1.1.13). Catalysed by aspartate racemase: IBG28_04050.
* Oxaloacetate <=> Pyruvate. Oxaloacetate <=> Pyruvate + CO2 (R00217, EC 4.1.1.112). Catalysed by oxaloacetate decarboxylase: IBG28_07245.
* Pyruvate <=> (S)-Lactate. (S)-Lactate + 2 Ferricytochrome c <=> Pyruvate + 2 Ferrocytochrome c + 2 H+ (R00196, EC 1.1.2.3). Catalysed by L-lactate dehydrogenase (cytochrome): IBG28_03915.
* Acetate <=> Acetyl adenylate. ATP + Acetate <=> Diphosphate + Acetyl adenylate (R00316, EC 6.2.1.1). Catalysed by acetyl-CoA synthetase: acs.
* Acetyl adenylate <=> Acetyl-CoA. Acetyl adenylate + CoA <=> AMP + Acetyl-CoA (R00236, EC 6.2.1.1). Catalysed by acetyl-CoA synthetase: acs.
* Acetaldehyde <=> Acetate. Acetaldehyde + NADP+ + H2O <=> Acetate + NADPH + H+ (R00711, EC 1.2.1.-). Catalysed by aldehyde dehydrogenase: IBG28_14390.
* (S)-Lactate <=> Lactoyl-CoA. Lactoyl-CoA + Propanoate <=> (S)-Lactate + Propanoyl-CoA (R01449, EC 2.8.3.1). Catalysed by propionate CoA-transferase: IBG28_06865.
* Pyruvate <=> Acetyl-CoA. Pyruvate + CoA + NAD+ <=> Acetyl-CoA + CO2 + NADH + H+ (R00209, EC 1.2.1.104). Catalysed by pyruvate dehydrogenase E1 component: aceE (IBG28_09210); dihydrolipoyl dehydrogenase: lpdA; pyruvate dehydrogenase E2 component (dihydrolipoyllysine-residue acetyltransferase): aceF (IBG28_09215).
* Pyruvate <=> (R)-Lactate. (R)-Lactate + Acceptor <=> Pyruvate + Reduced acceptor (R00297, EC 1.1.99.6). Catalysed by D-lactate dehydrogenase: IBG28_00360.
* Pyruvate <=> (R)-Lactate. (R)-Lactate + NAD+ <=> Pyruvate + NADH + H+ (R00704, EC 1.1.1.28). Catalysed by D-lactate dehydrogenase (quinone): dld (IBG28_08080); D-lactate dehydrogenase: IBG28_06840.
* Pyruvate <=> L-Cysteine. L-Cysteine + H2O <=> Hydrogen sulfide + Pyruvate + Ammonia (R00782, EC 4.4.1.13). Catalysed by cysteine-S-conjugate beta-lyase: IBG28_15345.
* L-Cystine <=> Thiocysteine. L-Cystine + H2O <=> Pyruvate + Ammonia + Thiocysteine (R02408, EC 4.4.1.13). Catalysed by cysteine-S-conjugate beta-lyase: IBG28_15345.
* L-Cysteate <=> 3-Sulfopyruvate. L-Cysteate + 2-Oxoglutarate <=> 3-Sulfopyruvate + L-Glutamate (R02433, EC 2.6.1.1). Catalysed by aspartate aminotransferase: IBG28_15560, IBG28_20850.
* D-Alanine <=> D-Alanyl-D-alanine. ATP + 2 D-Alanine <=> ADP + Orthophosphate + D-Alanyl-D-alanine (R01150, EC 6.3.2.4). Catalysed by D-alanine-D-alanine ligase: IBG28_11905.
* Pyruvate <=> Mercaptopyruvate. Mercaptopyruvate + Thioredoxin <=> Hydrogen sulfide + Pyruvate + Thioredoxin disulfide (R03105, EC 2.8.1.2). Catalysed by thiosulfate/3-mercaptopyruvate sulfurtransferase: IBG28_15225.
* 3-Sulfinylpyruvate <=> 3-Sulfino-L-alanine. 3-Sulfino-L-alanine + 2-Oxoglutarate <=> 3-Sulfinylpyruvate + L-Glutamate (R02619, EC 2.6.1.1). Catalysed by aspartate aminotransferase: IBG28_15560, IBG28_20850.
* L-Cysteine + [Enzyme]-cysteine <=> [Enzyme]-S-sulfanylcysteine. [Enzyme]-cysteine + L-Cysteine <=> [Enzyme]-S-sulfanylcysteine + L-Alanine (R07460, EC 2.8.1.7). Catalysed by cysteine desulfurase: IBG28_05570.
* Pyruvate <=> (R)-Lactate. (R)-Lactate + Quinone <=> Pyruvate + Hydroquinone (R11591, EC 1.1.5.12). Catalysed by D-lactate dehydrogenase (quinone): dld.
* Mercaptopyruvate <=> L-Cysteine. L-Cysteine + 2-Oxoglutarate <=> Mercaptopyruvate + Glutamate (R00896, EC 2.6.1.1). Catalysed by aspartate aminotransferase: IBG28_15560, IBG28_20850.
* Phosphoenolpyruvate <=> Pyruvate. Nucleoside triphosphate + Pyruvate <=> NDP + Phosphoenolpyruvate (R02320, EC 2.7.1.40). Catalysed by pyruvate kinase: pyk.
* Oxaloacetate <=> L-Aspartate. L-Aspartate + H2O + Oxygen <=> Oxaloacetate + Ammonia + Hydrogen peroxide (R00357, EC 1.4.3.16). Catalysed by L-aspartate oxidase: nadB.
* Oxaloacetate <=> Pyruvate. Oxaloacetate + 2 Sodium cation <=> Pyruvate + CO2 + 2 Sodium cation (R12212, EC 7.2.4.2). Catalysed by oxaloacetate decarboxylase (Na+ extruding) subunit alpha: oadA (IBG28_17150); oxaloacetate decarboxylase (Na+ extruding) subunit gamma: IBG28_17155; carboxybiotin decarboxylase: IBG28_17145.
* Glyoxylate <=> Glycolate. Glycolate + NAD+ <=> Glyoxylate + NADH + H+ (R00717, EC 1.1.1.29). Catalysed by glycerate dehydrogenase: IBG28_10080.
* 2-Oxoglutarate <=> Succinyl-CoA. 2-Oxoglutarate + CoA + NAD+ <=> Succinyl-CoA + CO2 + NADH + H+ (R08549, EC 1.2.1.105). Catalysed by 2-oxoglutarate dehydrogenase E1 component: IBG28_07855; dihydrolipoyl dehydrogenase: lpdA; 2-oxoglutarate dehydrogenase E2 component (dihydrolipoamide succinyltransferase): IBG28_06540, odhB.
* D-Glutamate <=> D-Glutamine. D-Glutamine + H2O <=> D-Glutamate + Ammonia (R01579, EC 3.5.1.2). Catalysed by glutaminase: glsB.
* 2-Methylprop-2-enoyl-CoA <=> (S)-3-Hydroxyisobutyryl-CoA. 2-Methylprop-2-enoyl-CoA + H2O <=> (S)-3-Hydroxyisobutyryl-CoA (R04224, EC 4.2.1.17). Catalysed by enoyl-CoA hydratase: IBG28_06560; 3-hydroxyacyl-CoA dehydrogenase / enoyl-CoA hydratase / 3-hydroxybutyryl-CoA epimerase / enoyl-CoA isomerase: fadB.
* (S)-Methylmalonate semialdehyde <=> Propanoyl-CoA. (S)-Methylmalonate semialdehyde + CoA + NAD+ <=> Propanoyl-CoA + CO2 + NADH + H+ (R00935, EC 1.2.1.27). Catalysed by malonate-semialdehyde dehydrogenase (acetylating) / methylmalonate-semialdehyde dehydrogenase: IBG28_13590, IBG28_18470.
* (S)-Methylmalonate semialdehyde <=> L-3-Aminoisobutanoate. L-Alanine + (S)-Methylmalonate semialdehyde <=> Pyruvate + L-3-Aminoisobutanoate (R04187, EC 2.6.1.18). Catalysed by beta-alanine--pyruvate transaminase: IBG28_13880.
* (S)-Methylmalonate semialdehyde <=> L-3-Aminoisobutanoate. L-3-Aminoisobutanoate + 2-Oxoglutarate <=> (S)-Methylmalonate semialdehyde + L-Glutamate (R04188, EC 2.6.1.22). Catalysed by 4-aminobutyrate aminotransferase / (S)-3-amino-2-methylpropionate transaminase / 5-aminovalerate transaminase: gabT.
* (9Z,12Z,15Z)-Octadecatrienoic acid <=> Phosphatidylcholine. Phosphatidylcholine + H2O <=> 1-Acyl-sn-glycero-3-phosphocholine + (9Z,12Z,15Z)-Octadecatrienoic acid (R07859, EC 3.1.1.4). Catalysed by phospholipase A1/A2: IBG28_14445.
* (9Z,12Z,15Z)-Octadecatrienoic acid <=> Phosphatidylcholine. Phosphatidylcholine + H2O <=> 2-Acyl-sn-glycero-3-phosphocholine + (9Z,12Z,15Z)-Octadecatrienoic acid (R07860, EC 3.1.1.32). Catalysed by phospholipase A1/A2: IBG28_14445.
* D-Phenylalanine <=> Phenylpyruvate. D-Phenylalanine + H2O + Quinone <=> Phenylpyruvate + Ammonia + Hydroquinone (R01374, EC 1.4.5.1). Catalysed by D-amino-acid dehydrogenase: IBG28_17205.
* 2-Phenylacetamide <=> Phenylacetic acid. 2-Phenylacetamide + H2O <=> Phenylacetic acid + Ammonia (R02540, EC 3.5.1.4). Catalysed by amidase: IBG28_02000, IBG28_03685.
* 3-Fumarylpyruvate <=> Fumarate + Pyruvate. 3-Fumarylpyruvate + H2O <=> Fumarate + Pyruvate (R01085, EC 3.7.1.20). Catalysed by fumarylpyruvate hydrolase: IBG28_17095.
* L-Phenylalanine <=> 2-Phenylacetamide. L-Phenylalanine + Oxygen <=> 2-Phenylacetamide + CO2 (R00698, EC 1.11.1.21). Catalysed by catalase-peroxidase: katG (IBG28_13650).
* Mandelonitrile <=> Prunasin. Prunasin + H2O <=> Mandelonitrile + D-Glucose (R02558, EC 3.2.1.21). Catalysed by beta-glucosidase: IBG28_01035; beta-glucosidase: IBG28_20135.
* Prunasin <=> Amygdalin. Prunasin + D-Glucose <=> Amygdalin + H2O (R02985, EC 3.2.1.21). Catalysed by beta-glucosidase: IBG28_01035; beta-glucosidase: IBG28_20135.
* Isoquercitrin <=> Rutin. Rutin + H2O <=> Isoquercitrin + beta-L-Rhamnose (R13063, EC 3.2.1.40). Catalysed by alpha-L-rhamnosidase: IBG28_03890.
* Quercetin <=> Isoquercitrin. Isoquercitrin + H2O <=> Quercetin + beta-D-Glucose (R13065, EC 3.2.1.21). Catalysed by beta-glucosidase: IBG28_01035; beta-glucosidase: IBG28_20135.
* Ferulate <=> Feruloyl-CoA. Ferulate + CoA + ATP <=> Feruloyl-CoA + Products of ATP breakdown (R05744, EC 6.2.1.34). Catalysed by trans-feruloyl-CoA synthase: IBG28_06890.
* 4-Coumaryl alcohol <=> p-Hydroxyphenyl lignin (R04007, EC 1.11.1.21). Catalysed by catalase-peroxidase: katG.
* Coniferyl alcohol <=> Guaiacyl lignin (R02596, EC 1.11.1.21). Catalysed by catalase-peroxidase: katG.
* Sinapyl alcohol <=> Syringyl lignin (R03919, EC 1.11.1.21). Catalysed by catalase-peroxidase: katG.
* Itaconate <=> Itaconyl-CoA. ATP + Itaconate + CoA <=> ADP + Orthophosphate + Itaconyl-CoA (R02404, EC 6.2.1.5). Catalysed by succinyl-CoA synthetase alpha subunit: sucD; succinyl-CoA synthetase beta subunit: sucC.
* Glycerone phosphate <=> Methylglyoxal. Glycerone phosphate <=> Methylglyoxal + Orthophosphate (R01016, EC 4.2.3.3). Catalysed by methylglyoxal synthase: IBG28_04190.
* 2-Deoxy-5-keto-D-gluconic acid 6-phosphate <=> 2-Deoxy-5-keto-D-gluconic acid. 2-Deoxy-5-keto-D-gluconic acid + ATP <=> 2-Deoxy-5-keto-D-gluconic acid 6-phosphate + ADP (R05661, EC 2.7.1.92). Catalysed by 5-dehydro-2-deoxygluconokinase: iolC (IBG28_13605).
* D-Ribulose <=> Ribitol. Ribitol + NAD+ <=> D-Ribulose + NADH + H+ (R01895, EC 1.1.1.56). Catalysed by ribitol 2-dehydrogenase: IBG28_03330.
* GTP <=> GMP. GTP + H2O <=> GMP + Diphosphate (R00426, EC 3.6.1.9). Catalysed by nucleoside triphosphate diphosphatase: mazG.
* GTP <=> Guanosine 3'-diphosphate 5'-triphosphate. ATP + GTP <=> AMP + Guanosine 3'-diphosphate 5'-triphosphate (R00429, EC 2.7.6.5). Catalysed by GTP pyrophosphokinase: relA (IBG28_05065); GTP diphosphokinase / guanosine-3',5'-bis(diphosphate) 3'-diphosphatase: IBG28_20590.
* Guanosine 3'-diphosphate 5'-triphosphate <=> Guanosine 3',5'-bis(diphosphate). Guanosine 3'-diphosphate 5'-triphosphate + H2O <=> Guanosine 3',5'-bis(diphosphate) + Orthophosphate (R03409, EC 3.6.1.11, 3.6.1.40). Catalysed by exopolyphosphatase / guanosine-5'-triphosphate,3'-diphosphate pyrophosphatase: IBG28_17985.
* Guanosine 3',5'-bis(diphosphate) <=> GDP. Guanosine 3',5'-bis(diphosphate) + H2O <=> GDP + Diphosphate (R00336, EC 3.1.7.2). Catalysed by GTP diphosphokinase / guanosine-3',5'-bis(diphosphate) 3'-diphosphatase: IBG28_20590.
* GDP <=> GTP. GTP + Pyruvate <=> GDP + Phosphoenolpyruvate (R00430, EC 2.7.1.40). Catalysed by pyruvate kinase: pyk.
* GMP <=> Guanosine. ATP + Guanosine <=> ADP + GMP (R01228, EC 2.7.1.73). Catalysed by inosine kinase: IBG28_06275.
* Guanine <=> GMP. GMP + Diphosphate <=> Guanine + 5-Phospho-alpha-D-ribose 1-diphosphate (R01229, EC 2.4.2.22, 2.4.2.8). Catalysed by hypoxanthine phosphoribosyltransferase: IBG28_12985; xanthine phosphoribosyltransferase: gpt (IBG28_17950).
* Xanthine <=> Xanthosine 5'-phosphate. Xanthosine 5'-phosphate + Diphosphate <=> Xanthine + 5-Phospho-alpha-D-ribose 1-diphosphate (R02142, EC 2.4.2.22, 2.4.2.8). Catalysed by hypoxanthine phosphoribosyltransferase: IBG28_12985; xanthine phosphoribosyltransferase: gpt.
* Xanthosine 5'-phosphate <=> Xanthosine. Xanthosine 5'-phosphate + H2O <=> Xanthosine + Orthophosphate (R02719, EC 3.1.3.5). Catalysed by 5'/3'-nucleotidase: surE; 5'-nucleotidase / UDP-sugar diphosphatase: IBG28_20415.
* Xanthosine <=> Xanthine. Xanthosine + Orthophosphate <=> Xanthine + alpha-D-Ribose 1-phosphate (R02297, EC 2.4.2.1). Catalysed by purine/pyrimidine-nucleoside phosphorylase: IBG28_13085.
* dGTP <=> dGMP. dGTP + H2O <=> dGMP + Diphosphate (R01855, EC 3.6.1.-). Catalysed by XTP/dITP diphosphohydrolase: rdgB (IBG28_20320).
* dGTP <=> Deoxyguanosine. dGTP + H2O <=> Deoxyguanosine + Triphosphate (R01856, EC 3.1.5.1). Catalysed by dGTPase: IBG28_07120.
* Deoxyguanosine <=> dGMP. dGMP + H2O <=> Deoxyguanosine + Orthophosphate (R01968, EC 3.1.3.5). Catalysed by 5'/3'-nucleotidase: surE; 5'-nucleotidase / UDP-sugar diphosphatase: IBG28_20415.
* Dihydrofolate <=> Folate. Dihydrofolate + NAD+ <=> Folate + NADH + H+ (R02235, EC 1.5.1.3). Catalysed by dihydrofolate reductase: folA.
* Folate <=> Tetrahydrofolate. Tetrahydrofolate + 2 NAD+ <=> Folate + 2 NADH + 2 H+ (R00937, EC 1.5.1.3). Catalysed by dihydrofolate reductase: folA.
* Tetrahydrofolate <=> 10-Formyltetrahydrofolate. 10-Formyltetrahydrofolate + H2O <=> Formate + Tetrahydrofolate (R00944, EC 3.5.1.10). Catalysed by formyltetrahydrofolate deformylase: purU (IBG28_08070), purU (IBG28_12885).
* Folinic acid <=> 5,10-Methenyltetrahydrofolate. ATP + Folinic acid + H+ <=> ADP + Orthophosphate + 5,10-Methenyltetrahydrofolate (R02301, EC 6.3.3.2). Catalysed by 5-formyltetrahydrofolate cyclo-ligase: IBG28_04460.
* Tetrahydrofolate <=> 10-Formyltetrahydrofolate. L-Methionyl-tRNA + 10-Formyltetrahydrofolate <=> Tetrahydrofolate + N-Formylmethionyl-tRNA (R03940, EC 2.1.2.9). Catalysed by methionyl-tRNA formyltransferase: fmt (IBG28_00080).
* Tetrahydrofolate <=> 5,10-Methenyltetrahydrofolate. 5'-Phosphoribosylglycinamide + 5,10-Methenyltetrahydrofolate + H2O <=> 5'-Phosphoribosyl-N-formylglycinamide + Tetrahydrofolate (R04326, EC 2.1.2.2). Catalysed by phosphoribosylglycinamide formyltransferase 1: purN.
* Folate <=> Tetrahydrofolate. Tetrahydrofolate + 2 NADP+ <=> Folate + 2 NADPH + 2 H+ (R00940, EC 1.5.1.3). Catalysed by dihydrofolate reductase: folA.
* Dihydrofolate <=> Folate. Dihydrofolate + NADP+ <=> Folate + NADPH + H+ (R02236, EC 1.5.1.3). Catalysed by dihydrofolate reductase: folA.
* Thiosulfate <=> Sulfite. Thiosulfate + Cyanide ion <=> Sulfite + Thiocyanate (R01931, EC 2.8.1.1). Catalysed by thiosulfate/3-mercaptopyruvate sulfurtransferase: IBG28_15225; thiosulfate sulfurtransferase: glpE (IBG28_15840).
* P1,P4-Bis(5'-adenosyl)tetraphosphate <=> ADP. P1,P4-Bis(5'-adenosyl)tetraphosphate + H2O <=> 2 ADP (R00125, EC 3.6.1.41). Catalysed by bis(5'-nucleosyl)-tetraphosphatase (symmetrical): IBG28_15835.
* AMP <=> Adenine. AMP + H2O <=> Adenine + D-Ribose 5-phosphate (R00182, EC 3.2.2.4). Catalysed by pyrimidine/purine-5'-nucleotide nucleosidase: IBG28_17815.
* Adenosine <=> Adenine. Adenosine + Orthophosphate <=> Adenine + alpha-D-Ribose 1-phosphate (R01561, EC 2.4.2.1). Catalysed by purine-nucleoside/S-methyl-5'-thioadenosine phosphorylase / adenosine deaminase: pgeF; purine/pyrimidine-nucleoside phosphorylase: IBG28_13085.
* AMP <=> Adenine. AMP + Diphosphate <=> Adenine + 5-Phospho-alpha-D-ribose 1-diphosphate (R00190, EC 2.4.2.7). Catalysed by adenine phosphoribosyltransferase: IBG28_00250, IBG28_09950.
* ATP <=> AMP. ATP + H2O <=> AMP + Diphosphate (R00087, EC 3.6.1.9). Catalysed by nucleoside triphosphate diphosphatase: mazG.
* 3',5'-Cyclic AMP <=> AMP. 3',5'-Cyclic AMP + H2O <=> AMP (R00191, EC 3.1.4.53). Catalysed by 3',5'-cyclic-AMP phosphodiesterase: IBG28_14610.
* dATP <=> dADP. dATP + Pyruvate <=> dADP + Phosphoenolpyruvate (R01138, EC 2.7.1.40). Catalysed by pyruvate kinase: pyk.
* dADP <=> dAMP. ATP + dAMP <=> ADP + dADP (R01547, EC 2.7.4.3). Catalysed by adenylate kinase: adk.
* dAMP <=> Deoxyadenosine. dAMP + H2O <=> Deoxyadenosine + Orthophosphate (R02088, EC 3.1.3.5). Catalysed by 5'/3'-nucleotidase: surE; 5'-nucleotidase / UDP-sugar diphosphatase: IBG28_20415.
* L-Methionine <=> L-Methionine S-oxide. L-Methionine + Thioredoxin disulfide + H2O <=> L-Methionine S-oxide + Thioredoxin (R02025, EC 1.8.4.14). Catalysed by L-methionine (R)-S-oxide reductase: IBG28_20720.
* Cob(I)yrinate a,c diamide <=> Adenosyl cobyrinate a,c diamide. Cob(I)yrinate a,c diamide + ATP <=> Adenosyl cobyrinate a,c diamide + Triphosphate (R05220, EC 2.5.1.17). Catalysed by cob(I)alamin adenosyltransferase: cobO.
* 1-(5'-Phosphoribosyl)-5-amino-4-imidazolecarboxamide <=> 5-Amino-4-imidazolecarboxyamide. 1-(5'-Phosphoribosyl)-5-amino-4-imidazolecarboxamide + Diphosphate <=> 5-Amino-4-imidazolecarboxyamide + 5-Phospho-alpha-D-ribose 1-diphosphate (R04378, EC 2.4.2.7). Catalysed by adenine phosphoribosyltransferase: IBG28_00250, IBG28_09950.
* IMP <=> Inosine. ATP + Inosine <=> ADP + IMP (R01131, EC 2.7.1.73). Catalysed by inosine kinase: IBG28_06275.
* Hypoxanthine <=> Adenine. Adenine + H2O <=> Hypoxanthine + Ammonia (R01244, EC 3.5.4.2). Catalysed by adenine deaminase: IBG28_08560.
* IMP <=> Hypoxanthine. IMP + Diphosphate <=> Hypoxanthine + 5-Phospho-alpha-D-ribose 1-diphosphate (R01132, EC 2.4.2.8). Catalysed by hypoxanthine phosphoribosyltransferase: IBG28_12985.
* Dimethylallyl diphosphate <=> tRNA containing 6-isopentenyladenosine. Dimethylallyl diphosphate + tRNA adenine <=> Diphosphate + tRNA containing 6-isopentenyladenosine (R01122, EC 2.5.1.75). Catalysed by tRNA dimethylallyltransferase: miaA (IBG28_12015).
* 3-Methyl-2-oxobutanoic acid <=> L-Valine. L-Valine + Pyruvate <=> 3-Methyl-2-oxobutanoic acid + L-Alanine (R01215, EC 2.6.1.66). Catalysed by alanine-synthesizing transaminase: IBG28_09720.
* 3-Methyl-2-oxobutanoic acid <=> [Dihydrolipoyllysine-residue (2-methylpropanoyl)transferase] S-(2-methylpropanoyl)dihydrolipoyllysine. 3-Methyl-2-oxobutanoic acid + Enzyme N6-(lipoyl)lysine <=> [Dihydrolipoyllysine-residue (2-methylpropanoyl)transferase] S-(2-methylpropanoyl)dihydrolipoyllysine + CO2 (R01701, EC 1.2.4.4). Catalysed by 2-oxoisovalerate dehydrogenase E1 component: IBG28_06535.
* 2-Oxobutanoate <=> 2-(alpha-Hydroxypropyl)thiamine diphosphate. 2-Oxobutanoate + Thiamin diphosphate <=> 2-(alpha-Hydroxypropyl)thiamine diphosphate + CO2 (R10996, EC 1.2.4.4). Catalysed by 2-oxoisovalerate dehydrogenase E1 component: IBG28_06535.
* 2-(alpha-Hydroxypropyl)thiamine diphosphate <=> Enzyme N6-(S-propyldihydrolipoyl)lysine. 2-(alpha-Hydroxypropyl)thiamine diphosphate + Enzyme N6-(lipoyl)lysine <=> Enzyme N6-(S-propyldihydrolipoyl)lysine + Thiamin diphosphate (R10997, EC 1.2.4.4). Catalysed by 2-oxoisovalerate dehydrogenase E1 component: IBG28_06535.
* (S)-3-Methyl-2-oxopentanoic acid <=> [Dihydrolipoyllysine-residue (2-methylpropanoyl)transferase] S-(2-methylbutanoyl)dihydrolipoyllysine. (S)-3-Methyl-2-oxopentanoic acid + Enzyme N6-(lipoyl)lysine <=> [Dihydrolipoyllysine-residue (2-methylpropanoyl)transferase] S-(2-methylbutanoyl)dihydrolipoyllysine + CO2 (R04225, EC 1.2.4.4). Catalysed by 2-oxoisovalerate dehydrogenase E1 component: IBG28_06535.
* alpha-D-Glucose <=> D-Fructose (R00878, EC 5.3.1.5). Catalysed by xylose isomerase: xylA (IBG28_08385).
* D-Fructose <=> D-Fructose 6-phosphate. ATP + D-Fructose <=> ADP + D-Fructose 6-phosphate (R00760, EC 2.7.1.4). Catalysed by fructokinase: IBG28_20380.
* D-Fructose 1-phosphate <=> Glycerone phosphate. D-Fructose 1-phosphate <=> Glycerone phosphate + D-Glyceraldehyde (R02568, EC 4.1.2.13). Catalysed by fructose-bisphosphate aldolase, class II: IBG28_20230.
* alpha-D-Glucose <=> beta-D-Glucose (R01602, EC 5.1.3.3). Catalysed by aldose 1-epimerase: IBG28_12515.
* beta-D-Glucose <=> beta-D-Glucose 6-phosphate. ATP + beta-D-Glucose <=> ADP + beta-D-Glucose 6-phosphate (R01600, EC 2.7.1.2). Catalysed by glucokinase: glk.
* CTP <=> CMP. CTP + H2O <=> CMP + Diphosphate (R00515, EC 3.6.1.9, 3.6.1.-). Catalysed by nucleoside triphosphate diphosphatase: mazG; nucleoside triphosphate pyrophosphatase: maf (IBG28_08645).
* CMP <=> Cytosine. CMP + H2O <=> Cytosine + D-Ribose 5-phosphate (R00510, EC 3.2.2.10). Catalysed by pyrimidine/purine-5'-nucleotide nucleosidase: IBG28_17815.
* CMP <=> Cytidine. CMP + H2O <=> Cytidine + Orthophosphate (R00511, EC 3.1.3.5, 3.1.3.-). Catalysed by 5'/3'-nucleotidase: surE; pyrimidine 5'-nucleotidase: yjjG (IBG28_09880); 5'-nucleotidase / UDP-sugar diphosphatase: IBG28_20415.
* Cytidine <=> Uridine. Cytidine + H2O <=> Uridine + Ammonia (R01878, EC 3.5.4.5). Catalysed by cytidine deaminase: cdd (IBG28_02670).
* Uracil <=> Cytosine. Cytosine + H2O <=> Uracil + Ammonia (R00974, EC 3.5.4.1). Catalysed by cytosine/creatinine deaminase: codA (IBG28_13655).
* Uracil <=> Pseudouridine 5'-phosphate. Uracil + D-Ribose 5-phosphate <=> Pseudouridine 5'-phosphate + H2O (R01055, EC 4.2.1.70). Catalysed by pseudouridylate synthase: IBG28_19080.
* Cytidine <=> Cytosine. Cytidine + Orthophosphate <=> Cytosine + alpha-D-Ribose 1-phosphate (R02296, EC 2.4.2.2). Catalysed by purine/pyrimidine-nucleoside phosphorylase: IBG28_13085.
* CMP <=> Cytidine. ATP + Cytidine <=> ADP + CMP (R00513, EC 2.7.1.48). Catalysed by uridine kinase: IBG28_02850.
* CMP <=> Cytidine. UTP + Cytidine <=> UDP + CMP (R00516). Catalysed by uridine kinase: IBG28_02850.
* CMP <=> Cytidine. GTP + Cytidine <=> GDP + CMP (R00517, EC 2.7.1.48). Catalysed by uridine kinase: IBG28_02850.
* CMP <=> Cytidine. dATP + Cytidine <=> dADP + CMP (R01548). Catalysed by uridine kinase: IBG28_02850.
* CMP <=> Cytidine. dGTP + Cytidine <=> dGDP + CMP (R02091). Catalysed by uridine kinase: IBG28_02850.
* CMP <=> Cytidine. dCTP + Cytidine <=> dCDP + CMP (R02371). Catalysed by uridine kinase: IBG28_02850.
* CMP <=> Cytidine. dUTP + Cytidine <=> dUDP + CMP (R02372). Catalysed by uridine kinase: IBG28_02850.
* CDP <=> CMP. ATP + CMP <=> ADP + CDP (R00512, EC 2.7.4.25). Catalysed by CMP/dCMP kinase: cmk (IBG28_07570).
* dCTP <=> dUTP. dCTP + H2O <=> dUTP + Ammonia (R02325, EC 3.5.4.13). Catalysed by dCTP deaminase: dcd (IBG28_13830).
* dUDP <=> dUMP. ATP + dUMP <=> ADP + dUDP (R02098, EC 2.7.4.9). Catalysed by dTMP kinase: IBG28_09800.
* Glutaconyl-1-CoA <=> Crotonoyl-CoA. Glutaconyl-1-CoA <=> Crotonoyl-CoA + CO2 (R03028, EC 1.3.8.6, 7.2.4.5). Catalysed by carboxybiotin decarboxylase: IBG28_17145.
* D-Serine <=> Pyruvate. D-Serine <=> Pyruvate + Ammonia (R00221, EC 4.3.1.18). Catalysed by D-serine dehydratase: IBG28_03690.
* L-Serine <=> Dehydroalanine. L-Serine <=> Dehydroalanine + H2O (R00590, EC 4.3.1.17). Catalysed by L-serine dehydratase: IBG28_14385.
* L-Serine <=> 5,10-Methylenetetrahydromethanopterin. L-Serine + 5,6,7,8-Tetrahydromethanopterin <=> 5,10-Methylenetetrahydromethanopterin + Glycine + H2O (R09099, EC 2.1.2.1). Catalysed by glycine hydroxymethyltransferase: IBG28_09690.
* Chitobiose <=> N-Acetyl-D-glucosamine. Chitobiose + H2O <=> 2 N-Acetyl-D-glucosamine (R00022, EC 3.2.1.52). Catalysed by beta-N-acetylhexosaminidase: IBG28_13505.
* Uroporphyrinogen I <=> Coproporphyrinogen I. Uroporphyrinogen I <=> Coproporphyrinogen I + 4 CO2 (R04972, EC 4.1.1.37). Catalysed by uroporphyrinogen decarboxylase: hemE.
* Protoporphyrin <=> Magnesium protoporphyrin. ATP + Protoporphyrin + Magnesium cation + H2O <=> ADP + Orthophosphate + Magnesium protoporphyrin + 2 H+ (R03877, EC 6.6.1.1). Catalysed by magnesium chelatase subunit D: IBG28_14710.

The pathway described above: Metabolic pathways - Marinomonas arctica
KEGG pathway mard01100
